Thiamine metabolism in Rickettsia japonica YH
Subsystem of KBase model GCF_000283595.1, a genome-scale metabolic model of Rickettsia japonica YH. It holds 4 reactions.
The model file names no subsystems; reactions are grouped by the subsystem or pathway that their identifiers have in BiGG, VMH, KEGG or MetaCyc, so a group may be only a fragment of its pathway.

reaction | equation | compartment | EC | gene rule | PMID
1-Deoxy-D-xylulose-5-phosphate pyruvate-lyase (carboxylating) | Pyruvate + H+ + Glyceraldehyde3-phosphate => CO2 + 1-deoxy-D-xylulose5-phosphate | cytosol | 2.2.1.7 | - | -
ATP:4-amino-2-methyl-5-phosphomethylpyrimidine phosphotransferase | ATP + H+ + 4-Amino-5-phosphomethyl-2-methylpyrimidine => ADP + 4-Amino-2-methyl-5-diphosphomethylpyrimidine | cytosol | 2.7.4.7 | - | -
2-methyl-4-amino-5-hydroxymethylpyrimidine-diphosphate:4-methyl-5-(2-phosphoethyl)-thiazole 2-methyl-4-aminopyridine-5-methenyltransferase | 4-Methyl-5--2-phosphoethyl-thiazole + 4-Amino-2-methyl-5-diphosphomethylpyrimidine => PPi + Thiamine phosphate | cytosol | 2.5.1.3 | - | -
ATP:thiamin-phosphate phosphotransferase | ATP + H+ + Thiamine phosphate => ADP + TPP | cytosol | 2.7.4.16 | - | -